AGORA2 Sarcina nov ERR1022372: Pentose phosphate pathway
Organism: Sarcina nov ERR1022372
11 reactions and 12 genes.

- alpha-D-Ribose 1-phosphate <-> alpha-D-Ribose 5-phosphate in the cytosol. Phosphopentomutase (EC 5.4.2.-, 5.4.2.2, 5.4.2.7), encoded by ERR1022372.contigs.RAST.CDS.2137. MetaNetX MNXR103115.
- ATP + alpha-D-Ribose 5-phosphate <-> AMP + H+ + 5-Phospho-alpha-D-ribose 1-diphosphate in the cytosol. Phosphoribosylpyrophosphate Synthetase (EC 2.7.6.1), encoded by ERR1022372.contigs.RAST.CDS.1412. MetaNetX MNXR103215.
- alpha-D-Ribose 5-phosphate <-> D-ribulose 5-phosphate(2-) in the cytosol. Ribose-5-Phosphate Isomerase (EC 5.3.1.6), encoded by ERR1022372.contigs.RAST.CDS.3026 or ERR1022372.contigs.RAST.CDS.1123. MetaNetX MNXR104084.
- D-ribulose 5-phosphate(2-) <-> D-xylulose 5-phosphate(2-) in the cytosol. Ribulose 5-Phosphate 3-Epimerase (EC 5.1.3.1), encoded by ERR1022372.contigs.RAST.CDS.2698. KEGG R01529; MetaNetX MNXR104083.
- alpha-D-Ribose 5-phosphate + D-xylulose 5-phosphate(2-) <-> Glyceraldehyde 3-phosphate + Sedoheptulose 7-phosphate in the cytosol. Transketolase (EC 2.2.1.1), encoded by ERR1022372.contigs.RAST.CDS.799 or ERR1022372.contigs.RAST.CDS.798. MetaNetX MNXR104868.
- 2-deoxy-D-ribose 5-phosphate(2-) <-> Acetaldehyde + Glyceraldehyde 3-phosphate in the cytosol. 2-Deoxy-D-ribose-5-phosphate acetaldehyde-lyase (EC 4.1.2.4), encoded by ERR1022372.contigs.RAST.CDS.358. MetaNetX MNXR50871.
- Glyceraldehyde 3-phosphate + Sedoheptulose 7-phosphate <-> D-Erythrose 4-phosphate + D-Fructose 6-phosphate in the cytosol. Transaldolase (EC 2.2.1.2), encoded by ERR1022372.contigs.RAST.CDS.3020. KEGG R01827; MetaNetX MNXR104715.
- Sedoheptulose 1,7-bisphosphate <-> Dihydroxyacetone phosphate + D-Erythrose 4-phosphate in the cytosol. Sedoheptulose 1,7-bisphosphate D-glyceraldehyde-3-phosphate-lyase (EC 4.1.2.13), encoded by ERR1022372.contigs.RAST.CDS.2508. MetaNetX MNXR2186.
- D-Erythrose 4-phosphate + D-xylulose 5-phosphate(2-) <-> D-Fructose 6-phosphate + Glyceraldehyde 3-phosphate in the cytosol. Transketolase (EC 2.2.1.1), encoded by ERR1022372.contigs.RAST.CDS.799 or ERR1022372.contigs.RAST.CDS.798. KEGG R01830; MetaNetX MNXR104869.
- ATP + Sedoheptulose 7-phosphate -> ADP + H+ + Sedoheptulose 1,7-bisphosphate in the cytosol. ATPSedoheptulose 7-phosphate 1-phosphotransferase (EC 2.7.1.11), encoded by ERR1022372.contigs.RAST.CDS.1678 or ERR1022372.contigs.RAST.CDS.817. MetaNetX MNXR4174.
- 2-Deoxy-D-ribose 1-phosphate <-> 2-deoxy-D-ribose 5-phosphate(2-) in the cytosol. 2-Deoxy-D-Ribose 1-Phosphate 1, 5-Phosphomutase Ec:5.4.2.7, encoded by ERR1022372.contigs.RAST.CDS.2137. MetaNetX MNXR4396.

Genes: ERR1022372.contigs.RAST.CDS.358, ERR1022372.contigs.RAST.CDS.2508, ERR1022372.contigs.RAST.CDS.1678, ERR1022372.contigs.RAST.CDS.817, ERR1022372.contigs.RAST.CDS.2137, ERR1022372.contigs.RAST.CDS.1412, ERR1022372.contigs.RAST.CDS.2698, ERR1022372.contigs.RAST.CDS.3026, ERR1022372.contigs.RAST.CDS.1123, ERR1022372.contigs.RAST.CDS.3020, ERR1022372.contigs.RAST.CDS.799, ERR1022372.contigs.RAST.CDS.798